AGORA2 Escherichia coli KTE153: Heme synthesis
Organism: Escherichia coli KTE153
9 reactions and 11 genes.

- Fe2+ + Protoporphyrin -> 2 H+ + Protoheme in the cytosol. Ferrochelatase, Cytosol, encoded by WKA_RS19995.
- Farnesyl diphosphate + H2O + Protoheme -> Heme O + Diphosphate in the cytosol. Heme O synthase (EC 2.5.1.-), encoded by WKA_RS20225.
- L-Glutamate 1-semialdehyde <-> 5-Amino-4-oxopentanoate in the cytosol. glutamate-1-semialdehyde aminotransferase (EC 5.4.3.8), encoded by WKA_RS21565.
- 2 5-Amino-4-oxopentanoate -> 2 H2O + H+ + Porphobilinogen in the cytosol. Porphobilinogen Synthase (EC 4.2.1.24), encoded by WKA_RS20490.
- H2O + 4 Porphobilinogen -> Hydroxymethylbilane + 4 Ammonium in the cytosol. Hydroxymethylbilane Synthase (EC 2.5.1.61, 4.3.1.8), encoded by WKA_RS03725.
- Hydroxymethylbilane -> H2O + Uroporphyrinogen III in the cytosol. Uroporphyrinogen-Iii Synthase (EC 4.2.1.75), encoded by (WP_000026030.1 or WKA_RS03730) or (WKA_RS20760 or WP_001275885.1).
- 4 H+ + Uroporphyrinogen III -> 4 CO2 + Coproporphyrinogen III in the cytosol. Uroporphyrinogen Decarboxylase (Uroporphyrinogen Iii) (EC 4.1.1.37), encoded by WKA_RS02645.
- Coproporphyrinogen III + 2 H+ + O2 -> 2 CO2 + 2 H2O + Protoporphyrinogen IX in the cytosol. Coproporphyrinogen Oxidase (O2 Required) (EC 1.3.3.3), encoded by WKA_RS10610.
- UroporphyrinogenI + 4 H+ -> 4 CO2 + Coproporphyrinogen I in the cytosol. uroporphyrinogen decarboxylase (uroporphyrinogen I) (EC 4.1.1.37), encoded by WKA_RS02645.